2702.101 (emmamglass/bacterialvaginosis_interactions): Nicotinate and nicotinamide metabolism
Organism: Gardnerella vaginalis
12 reactions and 11 genes.
The model file names no subsystems; reactions are grouped by the subsystem or pathway that their identifiers have in BiGG, VMH, KEGG or MetaCyc, so a group may be only a fragment of its pathway.
Identifiers like poc:NCTC13071_01717 are KEGG genes, often of other species, which seem to stand in for this genome's matching genes.

reaction | equation | compartment | EC | gene rule | PMID
rxn38181_c: NAD diphosphatase | NAD + H2O → Nicotinamide ribonucleotide + AMP + 2 H+ | cytosol | 3.6.1.22, 3.6.1.9 | poc:NCTC13071_01717 | -
rxn01669_c: Nicotinamide-D-ribonucleotide amidohydrolase | H2O + Nicotinamide ribonucleotide ⇌ NH3 + Nicotinate ribonucleotide | cytosol | 3.5.1.42 | gvg:HMPREF0421_20869 | -
rxn02154_c: Deamino-NAD+ nucleotidohydrolase | H2O + Deamido-NAD ⇌ AMP + 2 H+ + Nicotinate ribonucleotide | cytosol | 3.6.1.22, 3.6.1.9 | poc:NCTC13071_01717 | -
rxn35310_c: Atp:Nicotinamide-Nucleotide Adenylyltransferase, Nucleus | ATP + Nicotinate ribonucleotide → PPi + Deamido-NAD | cytosol | 2.7.7.1, 2.7.7.18 | gva:HMPREF0424_1016 or mul:MUL_3692 | -
rxn33083_c: Nad(+) Synthase (Glutamine-Hydrolysing) | H2O + ATP + L-Glutamine + Deamido-NAD → NAD + PPi + AMP + L-Glutamate + 2 H+ | cytosol | 6.3.5.1 | gva:HMPREF0424_0887 | -
rxn02400_c: Nicotinate D-ribonucleotide phosphohydrolase | H2O + Nicotinate ribonucleotide → Nicotinate D-ribonucleoside + Phosphate | cytosol | 3.1.3.5 | bih:BIP78_1623 | -
rxn31946_c: Nicotinate Phosphoribosyltransferase | PPi + Nicotinate ribonucleotide ⇌ PRPP + Niacin | cytosol | 2.4.2.11 | gva:HMPREF0424_0330 or aaxa:NCTC10138_01451 | -
rxn38280_c: Nicotinamidase | Nicotinamide + H2O ⇌ Niacin + NH3 | cytosol | 3.5.1.19, 3.5.1.4 | tep:TepRe1_1603 | -
rxn35311_c: Atp:Nicotinamide-Nucleotide Adenylyltransferase, Nucleus | ATP + Nicotinamide ribonucleotide ⇌ NAD + PPi | cytosol | 2.7.7.1, 2.7.7.18 | gva:HMPREF0424_1016 or mul:MUL_3692 | -
rxn30860_c: Nicotinamide ribonucleotide phosphohydrolase | H2O + Nicotinamide ribonucleotide ⇌ N-Ribosylnicotinamide + Phosphate | cytosol | 3.1.3.5 | bih:BIP78_1623 | -
rxn32580_c: Nad(P)(+) Transhydrogenase (B-Specific) | NAD + NADPH ⇌ NADH + NADP | cytosol | 1.6.1.1, 1.6.1.2, 1.6.1.3 | lxx:Lxx22580 | -
rxn38696_c: Rxnbwi-19.X | ATP + NAD ⇌ NADP + ADP + H+ | cytosol | 2.7.1.23 | gvg:HMPREF0421_20594 | -